ethylene biosynthesis V (engineered) in Phaeodactylum tricornutum
Subsystem of 16bestgem Phaeodactylum tricornutum, a genome-scale metabolic model of Phaeodactylum tricornutum. It holds 5 reactions and 22 genes.

1. plastidic enolase
   2-phospho-D-glycerate ⇌ phosphoenolpyruvate + H2O  (cytosol)
   Genes: (PHATRDRAFT_bd1874 and PHATRDRAFT_bd1572) or (PHATRDRAFT_56468) or (PHATRDRAFT_56468 and PHATRDRAFT_bd1874 and PHATRDRAFT_bd1572) or (PHATRDRAFT_42962)

2. PEP carboxylase
   phosphoenolpyruvate + hydrogencarbonate → phosphate + oxaloacetate  (cytosol)
   Genes: (PHATRDRAFT_19647) or (PHATRDRAFT_27976 and PHATRDRAFT_51136) or (PHATRDRAFT_51136) or (PHATRDRAFT_27976)

3. Citrate oxaloacetate-lyase ((pro-3S)-CH2COO- -> acetyl-CoA)
   acetyl-CoA + H2O + oxaloacetate → citrate + CoA + H+  (cytosol)
   Genes: (PHATRDRAFT_30145) or (PHATRDRAFT_26714)

4. phosphoglycerate mutase
   2-phospho-D-glycerate ⇌ 3-phospho-D-glycerate  (cytosol)
   Genes: (PHATRDRAFT_51298) or (PHATRDRAFT_53929) or (PHATRDRAFT_47498) or (PHATR_43812) or (PHATRDRAFT_43253) or (PHATRDRAFT_47096) or (PHATRDRAFT_33839) or (PHATRDRAFT_41063) or (PHATRDRAFT_bd1373) or (PHATRDRAFT_43253 and PHATRDRAFT_35164) or (PHATRDRAFT_42857)

5. IDH (ambiguous)
   D-threo-isocitrate + NADP+ ⇌ 2-oxoglutarate + CO2 + NADPH  (cytosol)
   Genes: (PHATRDRAFT_14762) or (PHATRDRAFT_45017)